RECON1 (escher/escher.github.io): Membrane Lipid Metabolism
Organism: Homo sapiens
4 reactions and 4 genes.
The model file names no subsystems; reactions are grouped by the subsystem or pathway that their identifiers have in BiGG, VMH, KEGG or MetaCyc, so a group may be only a fragment of its pathway.

1. acetyl-CoA C-acetyltransferase, EC 2.3.1.9
   2 Acetyl-CoA <=> Acetoacetyl-CoA + CoA  (cytosol)
   Genes: KRT17

2. acetyl-CoA carboxylase, EC 6.4.1.2
   ATP + Bicarbonate + Acetyl-CoA => Malonyl-CoA + ADP + h(c) + Phosphate  (cytosol)
   Genes: ACACA or ACACA or ACACA or ACACA or ACACA or (ACACA and ACACB) or (ACACA and ACACB) or (ACACA and ACACB) or (ACACA and ACACB) or (ACACA and ACACB)

3. Malonyl-CoA-ACP transacylase, EC 2.3.1.-, 2.3.1.0, 2.3.1.39
   acyl carrier protein + Malonyl-CoA <=> CoA + Malonyl-[acyl-carrier protein]  (cytosol)
   Genes: FASN

4. Acetyl-CoA ACP transacylase, EC 2.3.1.-, 2.3.1.179, 2.3.1.180
   acyl carrier protein + Acetyl-CoA <=> Acetyl-ACP + CoA  (cytosol)
   Genes: FASN